Pathway: Streptomycin biosynthesis - Azotobacter vinelandii CA6
KEGG pathway avd00521
Organism: Azotobacter vinelandii CA6 (Prokaryotes > Bacteria > other Gammaproteobacteria > Azotobacter)
Genes are placed on KEGG's reference pathway by orthology. The organism may not use every step.
Class: Metabolism > Biosynthesis of other secondary metabolites

dTDP-L-Rha biosynthesis, Glc-1P => dTDP-L-Rha (module M00793, complete in this genome)
(1) D-Glucose 1-phosphate => dTDP-glucose. dTTP + D-Glucose 1-phosphate <=> Diphosphate + dTDP-glucose (R02328, EC 2.7.7.24). Catalysed by glucose-1-phosphate thymidylyltransferase: rfbA (AvCA6_15940).
(2) dTDP-glucose => dTDP-4-oxo-6-deoxy-D-glucose. dTDP-glucose <=> dTDP-4-oxo-6-deoxy-D-glucose + H2O (R06513, EC 4.2.1.46). Catalysed by dTDP-glucose 4,6-dehydratase: rfbB (AvCA6_15920).
(3) dTDP-4-oxo-6-deoxy-D-glucose <=> dTDP-4-dehydro-beta-L-rhamnose (R06514, EC 5.1.3.13). Catalysed by dTDP-4-dehydrorhamnose 3,5-epimerase: rfbC (AvCA6_15950), rfbC2 (AvCA6_27760).
(4) dTDP-4-dehydro-beta-L-rhamnose => dTDP-L-rhamnose. dTDP-L-rhamnose + NADP+ <=> dTDP-4-dehydro-beta-L-rhamnose + NADPH + H+ (R02777, EC 1.1.1.133). Catalysed by dTDP-4-dehydrorhamnose reductase: AvCA6_06570, rfbD (AvCA6_15930).

Further reactions
  D-Glucose 1-phosphate <=> D-Glucose 6-phosphate (R08639, EC 5.4.2.2). Catalysed by phosphomannomutase / phosphoglucomutase: algC (AvCA6_02910).
  1D-myo-Inositol 3-phosphate => myo-Inositol. 1D-myo-Inositol 3-phosphate + H2O <=> myo-Inositol + Orthophosphate (R01187, EC 3.1.3.25). Catalysed by myo-inositol-1(or 4)-monophosphatase: suhB (AvCA6_40440).
  myo-Inositol => 2,4,6/3,5-Pentahydroxycyclohexanone. myo-Inositol + NAD+ <=> 2,4,6/3,5-Pentahydroxycyclohexanone + NADH + H+ (R01183, EC 1.1.1.18). Catalysed by myo-inositol 2-dehydrogenase / D-chiro-inositol 1-dehydrogenase: AvCA6_31420, AvCA6_09420, idh (AvCA6_50110).
  D-Glucose => D-Glucose 6-phosphate. ATP + D-Glucose <=> ADP + D-Glucose 6-phosphate (R00299, EC 2.7.1.2). Catalysed by glucokinase: glk (AvCA6_04130), glk2 (AvCA6_15690).

Modules complete in this genome
  dTDP-L-Rha biosynthesis, Glc-1P => dTDP-L-Rha (M00793)
